Lactobacillus acidophilus strain KLDS 1.0901 (Tjmoutinho/Lactobacillus): Anthocyanin biosynthesis
Organism: Lactobacillus acidophilus
6 reactions and 1 gene.
The model file names no subsystems; reactions are grouped by the subsystem or pathway that their identifiers have in BiGG, VMH, KEGG or MetaCyc, so a group may be only a fragment of its pathway.

1. hydroxycinnamoyl-CoA:anthocyanidin 3,5-diglucoside 5-O-glucoside-6'''-O-hydroxycinnamoyltransferase, EC 2.3.1.153
   4-Coumaroyl-CoA + Pelargonin ⇌ CoA + Pelargonidin 3-O-beta-D-glucoside 5-O-(6-coumaroyl-beta-D-glucoside)  (cytosol)
   Genes: 1579__SBML_DOT1SBML_DOT__peg_._1671

2. hydroxycinnamoyl-CoA:anthocyanidin 3,5-diglucoside 5-O-glucoside-6'''-O-hydroxycinnamoyltransferase, EC 2.3.1.153
   Caffeoyl-CoA + Cyanin ⇌ CoA + Cyanidin 3-glucoside 5-caffeoylglucoside  (cytosol)
   Genes: 1579__SBML_DOT1SBML_DOT__peg_._1671

3. hydroxycinnamoyl-CoA:anthocyanidin 3,5-diglucoside 5-O-glucoside-6'''-O-hydroxycinnamoyltransferase, EC 2.3.1.153
   Caffeoyl-CoA + Delphin ⇌ CoA + Delphinidin 3-glucoside 5-caffoyl-glucoside  (cytosol)
   Genes: 1579__SBML_DOT1SBML_DOT__peg_._1671

4. hydroxycinnamoyl-CoA:anthocyanidin 3,5-diglucoside 5-O-glucoside-6'''-O-hydroxycinnamoyltransferase, EC 2.3.1.153
   4-Coumaroyl-CoA + Delphin ⇌ CoA + Delphinidin 3-O-beta-D-glucoside 5-O-(6-coumaroyl-beta-D-glucoside)  (cytosol)
   Genes: 1579__SBML_DOT1SBML_DOT__peg_._1671

5. hydroxycinnamoyl-CoA:anthocyanidin 3,5-diglucoside 5-O-glucoside-6'''-O-hydroxycinnamoyltransferase, EC 2.3.1.153
   Caffeoyl-CoA + Pelargonin ⇌ CoA + Pelargonidin 3-glucoside 5-caffeoylglucoside  (cytosol)
   Genes: 1579__SBML_DOT1SBML_DOT__peg_._1671

6. hydroxycinnamoyl-CoA:anthocyanidin 3,5-diglucoside 5-O-glucoside-6'''-O-hydroxycinnamoyltransferase, EC 2.3.1.153
   4-Coumaroyl-CoA + Cyanin ⇌ CoA + Cyanidin 3-O-beta-D-glucoside 5-O-(6-coumaroyl-beta-D-glucoside)  (cytosol)
   Genes: 1579__SBML_DOT1SBML_DOT__peg_._1671